Transport, extracellular in an organism or community that the file does not name
Subsystem of PS_prokka_gapfilled_D-Glucose (NJPBioInfoProjects/bf768_final_project_psimiae_database), a genome-scale metabolic model of an organism or community that the file does not name. It holds 16 reactions and 5 genes.
The model file names no subsystems; reactions are grouped by the subsystem or pathway that their identifiers have in BiGG, VMH, KEGG or MetaCyc, so a group may be only a fragment of its pathway.

reaction | equation | compartment | EC | gene rule | PMID
rxn05468_c0: O2 transport via diffusion | O2 [extracellular space] -> O2 [cytosol] | several | - | - | -
rxn05654_c0: Transport of succinate, extracellular | Succinate [extracellular space] + H+ [extracellular space] <-> Succinate [cytosol] + H+ [cytosol] | several | 2.A.56.-.- | FLODKKNE_01873 | -
rxn05211_c0: Transport of citrate, extracellular | H+ [extracellular space] + Citrate [extracellular space] <-> H+ [cytosol] + Citrate [cytosol] | several | 2.A.1.6.- | FLODKKNE_00103 and FLODKKNE_03844 | -
rxn10570_c0: Methanol diffusion | Methanol [extracellular space] <-> Methanol [cytosol] | several | - | - | -
rxn05638_c0: L-proline transport in via proton symport | H+ [extracellular space] + L-Proline [extracellular space] <-> H+ [cytosol] + L-Proline [cytosol] | several | - | FLODKKNE_01078 and FLODKKNE_00349 | -
rxn09690_c0: L-cysteine reversible transport via proton symport | L-Cysteine [extracellular space] + H+ [extracellular space] <-> L-Cysteine [cytosol] + H+ [cytosol] | several | - | - | -
rxn05303_c0: ARGt2 | H+ [extracellular space] + L-Arginine [extracellular space] <-> L-Arginine [cytosol] + H+ [cytosol] | several | - | - | -
rxn05244_c0: Branched chain amino acid:H+ symporter (Isoleucine) | H+ [extracellular space] + L-Isoleucine [extracellular space] <-> L-Isoleucine [cytosol] + H+ [cytosol] | several | - | - | -
rxn09696_c0: S-adenosylmethionine permease SAM3 | H+ [extracellular space] + S-Adenosyl-L-methionine [extracellular space] <-> S-Adenosyl-L-methionine [cytosol] + H+ [cytosol] | several | - | - | -
rxn09657_c0: Thiamine transporter | Thiamin [extracellular space] + H+ [extracellular space] <-> Thiamin [cytosol] + H+ [cytosol] | several | - | - | -
rxn05310_c0: Nicotinate transport (Plasma membrane) | Niacin [extracellular space] <-> Niacin [cytosol] | several | - | - | -
rxn09693_c0: Biotin uptake | H+ [extracellular space] + BIOT [extracellular space] <-> BIOT [cytosol] + H+ [cytosol] | several | - | - | -
rxn09678_c0: L-glutamine reversible transport via proton symport | H+ [extracellular space] + L-Glutamine [extracellular space] <-> H+ [cytosol] + L-Glutamine [cytosol] | several | - | - | -
rxn05652_c0: spermidine transport in via proton antiport | Spermidine [cytosol] + H+ [extracellular space] <-> H+ [cytosol] + Spermidine [extracellular space] | several | - | - | -
rxn05308_c0: Pantothenate reversible transport via proton symport | PAN [extracellular space] + H+ [extracellular space] <-> H+ [cytosol] + PAN [cytosol] | several | - | - | -
rxn05514_c0: calcium transport in/out via proton antiporter | Ca2+ [extracellular space] + H+ [cytosol] -> H+ [extracellular space] + Ca2+ [cytosol] | several | 2.A.19.-.- | - | -

Genes: FLODKKNE_01873, FLODKKNE_00103, FLODKKNE_03844, FLODKKNE_01078, FLODKKNE_00349